AGORA2 Actinomyces turicensis ACS 279 V Col4: Pyruvate metabolism
Organism: Actinomyces turicensis ACS 279 V Col4
16 reactions and 18 genes.

1. acetate kinase (ACKr), EC 2.7.2.1
   Acetate + ATP <=> Acetyl phosphate + ADP  (cytosol)
   Genes: g.28017.CDS.1684

2. phosphotransacetylase (PTAr), EC 2.3.1.8
   Acetyl-CoA + phosphate <=> Acetyl phosphate + CoA  (cytosol)
   Genes: g.28017.CDS.1582

3. 2-Oxogluterate synthase (AKGS), EC 1.2.4.2, 1.8.1.4, 2.3.1.61
   CO2 + NADH + Succinyl-CoA => 2-Oxoglutarate + CoA + NAD+  (cytosol)
   Genes: 883077.3.peg.1585

4. alcohol dehydrogenase (glycerol) (ALCD19), EC 1.1.1.1
   D-Glyceraldehyde + H+ + NADH <=> Glycerol + NAD+  (cytosol)
   Genes: g.28017.CDS.1054 or g.28017.CDS.1460

5. Dihydroxyacetone phosphotransferase (DHAPT), EC 2.7.1.121
   glycerone + Phosphoenolpyruvate => Dihydroxyacetone phosphate + Pyruvate  (cytosol)
   Genes: g.28017.CDS.1289 or g.28017.CDS.1289 or g.28017.CDS.1012 or g.28017.CDS.1289 or g.28017.CDS.1107

6. D-Lactate Dehydrogenase (LDH_D), EC 1.1.1.28
   D-lactate + NAD+ <=> H+ + NADH + Pyruvate  (cytosol)

7. pyruvate formate lyase (PFL), EC 2.3.1.54
   CoA + Pyruvate => Acetyl-CoA + Formate  (cytosol)
   Genes: (g.28017.CDS.1421 or g.28017.CDS.1722) or g.28017.CDS.1368

8. Pyruvate-flavodoxin oxidoreductase (EC 1.2.7.-) (POR4), EC 1.2.7.1
   Acetyl-CoA + CO2 + Reduced ferredoxin <=> CoA + Oxidized ferredoxin + H+ + Pyruvate  (cytosol)
   Genes: g.28017.CDS.426

9. Hydroxyacylglutathione Hydrolase (GLYOX), EC 3.1.2.6
   H2O + (R)-S-lactoylglutathionate(1-) => Reduced glutathione + H+ + D-lactate  (cytosol)
   Genes: g.28017.CDS.187

10. S lactate acetaldehyde lyase formate forming (LACL)
   L-lactate => Acetaldehyde + Formate  (cytosol)
   Genes: g.28017.CDS.1257

11. Lactaldehyde reductase (glycolaldehyde) (LCAR2)
   glycolaldehyde + H+ + NADH <=> 1,2-Ethanediol + NAD+  (cytosol)
   Genes: g.28017.CDS.528

12. L-Lactate dehydrogenase, irreversible (L_LACD)
   2 Ferricytochrome c + L-lactate => 2 Ferrocytochrome C + 2 H+ + Pyruvate  (cytosol)
   Genes: g.28017.CDS.1583

13. L-Lactate dehydrogenase (ubiquinone) (L_LACD2), EC 1.1.2.3
   L-lactate + Ubiquinone-8 => Pyruvate + Ubiquinol-8  (cytosol)
   Genes: g.28017.CDS.1583

14. L-Lactate dehydrogenase (menaquinone) (L_LACD3), EC 1.1.2.3
   L-lactate + Menaquinone 8 => Menaquinol 8 + Pyruvate  (cytosol)
   Genes: g.28017.CDS.1583

15. Malic Enzyme (NADP) (ME2), EC 1.1.1.40
   L-malate + NADP+ => CO2 + NADPH + Pyruvate  (cytosol)
   Genes: g.28017.CDS.1657

16. Pyrophosphate:acetate phosphotransferase (PPIACPT)
   Acetate + Diphosphate => Acetyl phosphate + phosphate  (cytosol)
   Genes: g.28017.CDS.1496